Thiamine metabolism in Staphylococcus aureus subsp aureus VRS2
Subsystem of AGORA2 Staphylococcus aureus subsp aureus VRS2, a genome-scale metabolic model of Staphylococcus aureus subsp aureus VRS2, version 2.01. It holds 9 reactions and 9 genes.

1. tRNA uracil 4-sulfurtransferase (THII)
   Adenylyl-[ThiS protein] + S-sulfanylcysteine-[IscS protein] + NADPH <=> AMP + HS-[IscS protein] + NADP+ + Thiocarboxy-[ThiS protein]  (cytosol)
   Genes: 1116215.3.1632_21.peg

2. thiazole phosphate synthesis (THZPSN)
   ATP + L-cysteine + 1-deoxy-D-xylulose 5-phosphate + L-tyrosine => 4-Hydroxy-benzyl alcohol + 4-Methyl-5-(2-phosphoethyl)-thiazole + L-alanine + AMP + CO2 + H2O + H+ + Diphosphate  (cytosol)
   Genes: unknown genes and MQC_RS13395
   MetaNetX MNXR69971

3. thiamine-phosphate diphosphorylase (TMPPP), EC 2.5.1.3
   2-Methyl-4-amino-5-hydroxymethylpyrimidine diphosphate + 4-Methyl-5-(2-phosphoethyl)-thiazole + H+ => Diphosphate + Thiamin monophosphate  (cytosol)
   Genes: MQC_RS15445
   MetaNetX MNXR55960

4. Thiamine-phosphate diphosphorylase (TMPPP_1)
   2-Methyl-4-amino-5-hydroxymethylpyrimidine diphosphate + 4-Methyl-5-[2-(phosphonooxy)ethyl]-1,3-thiazole-2-carboxylate + 2 H+ <=> CO2 + Diphosphate + Thiamin monophosphate  (cytosol)
   Genes: 1116215.3.1917_5.peg

5. Thiamin Pyrophosphokinase (Ec 2.7.6.2) (TMDPK)
   ATP + Thiamin => AMP + H+ + Thiamine diphosphate  (cytosol)
   Genes: MQC_RS11450
   KEGG R00619; MetaNetX MNXR104886

6. thiaminase (TMN), EC 3.5.99.2
   H2O + Thiamin => 4-Amino-5-hydroxymethyl-2-methylpyrimidine + 4-Methyl-5-(2-hydroxyethyl)-thiazole + H+  (cytosol)
   Genes: MQC_RS15460
   MetaNetX MNXR5106

7. hydroxymethylpyrimidine kinase (ATP) (HMPK1), EC 2.7.1.49
   4-Amino-5-hydroxymethyl-2-methylpyrimidine + ATP => 4-Amino-2-methyl-5-phosphomethylpyrimidine + ADP + H+  (cytosol)
   Genes: MQC_RS15455
   MetaNetX MNXR2985

8. phosphomethylpyrimidine kinase (PMPK), EC 2.7.4.7
   4-Amino-2-methyl-5-phosphomethylpyrimidine + ATP => 2-Methyl-4-amino-5-hydroxymethylpyrimidine diphosphate + ADP  (cytosol)
   Genes: 1116215.3.1919_18.peg
   MetaNetX MNXR69768

9. hydroxyethylthiazole kinase (HETZK), EC 2.7.1.50
   4-Methyl-5-(2-hydroxyethyl)-thiazole + ATP => 4-Methyl-5-(2-phosphoethyl)-thiazole + ADP + H+  (cytosol)
   Genes: MQC_RS15450
   MetaNetX MNXR2946

Genes: MQC_RS15450, MQC_RS15455, 1116215.3.1919_18.peg, 1116215.3.1632_21.peg, MQC_RS13395, MQC_RS11450, MQC_RS15460, MQC_RS15445, 1116215.3.1917_5.peg